One subsystem of Oscillatoria-nigro-viridis (paromita98/RECONSTRUCTION-OF-GENOME-SCALE-METABOLIC-MODEL), a genome-scale metabolic model of an organism or community that the file does not name: 7 reactions and 2 genes.

1. L-Cysteine hydrogen-sulfide-lyase (deaminating; pyruvate-forming), EC 4.4.1.1, 4.4.1.28
   H2O + L-Cysteine → H+ + NH3 + Pyruvate + H2S  (cytosol)
   Genes: NC_019729_1_3553033_3553962 or NC_019729_1_5587316_5586384

2. L-Cystine L-Cysteine-lyase (deaminating), EC 4.4.1.13, 4.4.1.6, 4.4.1.8
   H2O + L-Cystine ⇌ NH3 + Pyruvate + Thiocysteine  (cytosol)

3. Cystathionine L-homocysteine-lyase (deaminating), EC 4.4.1.13, 4.4.1.6, 4.4.1.8
   H2O + Cystathionine → NH3 + Pyruvate + Homocysteine  (cytosol)

4. Selenocystathionine L-homocysteine-lyase (deaminating), EC 4.4.1.13, 4.4.1.6, 4.4.1.8
   H2O + Selenocystathionine → NH3 + Pyruvate + Selenohomocysteine  (cytosol)

5. S-Alkyl-L-cysteine alkylthiol-lyase (deaminating), EC 4.4.1.13, 4.4.1.6, 4.4.1.8
   H2O + H+ + S-Alkyl-L-cysteine → NH3 + Pyruvate + Alkyl thiol  (cytosol)

6. RS-CH2-CH(NH3+)COO- thiol-lyase (deaminating), EC 4.4.1.13, 4.4.1.6, 4.4.1.8
   H2O + H+ + S-Aryl-L-cysteine → NH3 + Pyruvate + RSH  (cytosol)

7. L-cystathionine L-homocysteine-lyase (deaminating; pyruvate-forming), EC 4.4.1.13, 4.4.1.6, 4.4.1.8
   H2O + (2R)-2-azaniumyl-4-{[(2R)-2-azaniumyl-2-carboxylatoethyl]sulfanyl}butanoate → NH3 + Pyruvate + Homocysteine  (cytosol)

Subsystem: glucosinolate biosynthesis from phenylalanine